One subsystem of iJB785 (SophiaSantos/DesignOptimizationMicrobialCommunities), a genome-scale metabolic model of Synechococcus elongatus PCC 7942 = FACHB-805: 5 reactions and 6 genes.
The model file names no subsystems; reactions are grouped by the subsystem or pathway that their identifiers have in BiGG, VMH, KEGG or MetaCyc, so a group may be only a fragment of its pathway.

1. L-alanine dehydrogenase, EC 1.4.1.1
   L-Alanine + NAD+ + H2O <=> H+ + Pyruvate + ammonium ion + NADH  (cytosol)
   Genes: Synpcc7942_1760

2. Citramalate synthase
   Pyruvate + H2O + Acetyl-CoA => H+ + CoA + (R)-2-Methylmalate  (cytosol)
   Genes: Synpcc7942_0428 or Synpcc7942_1410

3. Citramalate dehydratase
   (R)-2-Methylmalate <=> H2O + 2-Methylmaleate  (cytosol)
   Genes: Synpcc7942_1898 and Synpcc7942_2548

4. 3-methylmalate hydratase, EC 4.2.1.35
   H2O + 2-Methylmaleate <=> D-erythro-3-Methylmalate  (cytosol)
   Genes: Synpcc7942_1898 and Synpcc7942_2548

5. Ornithine transacetylase, EC 2.3.1.35
   L-Glutamate + N-Acetylornithine => L-Ornithine + N-Acetyl-L-glutamate  (cytosol)
   Genes: Synpcc7942_1896

Genes: Synpcc7942_1898, Synpcc7942_2548, Synpcc7942_1760, Synpcc7942_1896, Synpcc7942_0428, Synpcc7942_1410

Subsystem: Amino Acid Metabolism